Reactions with no subsystem in Salmonella enterica subsp enterica serovar Agona str 26 F 98
Subsystem of AGORA2 Salmonella enterica subsp enterica serovar Agona str 26 F 98, a genome-scale metabolic model of Salmonella enterica subsp enterica serovar Agona str 26 F 98, version 2.01. It holds 32 reactions and 22 genes.

- ADP [cytosol] + 4 H+ [periplasm] + phosphate [cytosol] → ATP [cytosol] + H2O [cytosol] + 3 H+ [cytosol]. ATP synthase (four protons for one ATP), periplasmatic, no gene assigned.
- 2 H+ [cytosol] + 0.5 O2 [cytosol] + Ubiquinol-8 [cytosol] → H2O [cytosol] + 2 H+ [periplasm] + Ubiquinone-8 [cytosol]. cytochrome oxidase bd (ubiquinol-8: 2 protons), periplasmatic, no gene assigned.
- Formate [cytosol] + 3 H+ [cytosol] + Ubiquinone-8 [cytosol] → CO2 [cytosol] + 2 H+ [periplasm] + Ubiquinol-8 [cytosol]. formate dehydrogenase (quinone-8: 2 protons), periplasmatic, no gene assigned.
- 2 Fe2+ + H+ + NAD+ ⇌ 2 Fe3+ + NADH in the cytosol. Fe2 NAD oxidoreductase, encoded by SA26_RS23060.
- 0.0079397 10-Formyltetrahydrofolate + 0.0079397 2-Demethylmenaquinone 8 + 0.0079397 5-Methyltetrahydrofolate + 0.0079397 acyl carrier protein + 0.0018061 Peptidoglycan polymer (n subunits) + 0.0079397 Adenosylcobalamin + 0.26756 L-alanine + 0.0079397 S-Adenosyl-L-methionine + 0.1934 L-arginine + 0.14833 L-asparagine + 0.14833 L-aspartate + 41.2914 ATP + 0.0079397 calcium(2+) + 0.0079397 Chloride + 0.0085871 cardiolipin (tetraoctadecanoyl, n-C18:0) + 0.0085871 cardiolipin (14-methyl-hexadecanoyl, anteiso-C17) + 0.0085871 cardiolipin (15-methyl-hexadecanoyl, iso-C17) + 0.0079397 CoA + 0.0079397 Co2+ + 0.025039 core oligosaccharide lipid A + 0.026124 CTP + 0.0079397 Cu2+ + 0.056954 L-cysteine + 0.012791 dATP + 0.014081 dCTP + 0.014081 dGTP + DNA replication + 0.02504 dTDP-L-rhamnose + 0.012791 dTTP + 0.0079397 FAD + 0.0079397 Fe2+ + 0.0079397 Fe3+ + 0.261 L-glutamine + 0.261 L-glutamate + 0.40933 Glycine + 0.0079397 Reduced glutathione + 0.042403 GTP + 41.257 H+ + 0.081948 L-histidine + 0.27043 L-isoleucine + 0.0079397 potassium + 0.02504 KDO(2)-lipid IV(A) with laurate + 0.34746 L-leucine + 0.3237 L-lysine + 0.1135 L-methionine + 0.0079397 magnesium + 0.0079397 Mn2+ + 0.0079397 Menaquinone 8 + 0.0079397 NAD+ + 0.0079397 NADP+ + 0.0085871 phosphatidylethanolamine (dioctadecanoyl, n-C18:0) + 0.0085871 Phosphatidylethanolamine (14-methyl-hexadecanoyl, anteiso-C17) + 0.0085871 Phosphatidylethanolamine (15-methyl-hexadecanoyl, iso-C17) + 0.0085871 Phosphatidylglycerol (dioctadecanoyl, n-C18:0) + 0.0085871 Phosphatidylglycerol (14-methyl-hexadecanoyl, anteiso-C17) + 0.0085871 Phosphatidylglycerol (15-methyl-hexadecanoyl, iso-C17) + 0.17619 L-phenylalanine + 0.0079397 Protoheme + 0.16103 L-proline + Protein biosynthesis + 0.0079397 Putrescine + 0.0079397 Pyridoxal 5-phosphate + 0.0079397 Ubiquinone-8 + 0.0079397 Riboflavin + RNA transcription + 0.21675 L-serine + 0.0079397 Siroheme + 0.0079397 sulfate + 0.0079397 Spermidine + 0.0079397 5,6,7,8-Tetrahydrofolate + 0.0079397 Thiamine diphosphate + 0.18684 L-threonine + 0.054496 L-tryptophan + 0.11104 L-tyrosine + 0.0018061 Undecaprenyl diphosphate + 0.028225 UTP + 0.30772 L-valine + 0.0079397 Zinc → 0.0072242 Peptidoglycan polymer (n-1 subunits) + 41.257 ADP + 0.0079397 apoprotein + Produced biomass + 0.0079397 Cobinamide + 0.0079397 5,6-Dimethylbenzimidazole + 45.354 H2O + 41.2491 phosphate + 0.18489 Diphosphate in the cytosol. bio1, no gene assigned.
- H+ + NADH + Riboflavin → NAD+ + Reduced riboflavin in the cytosol. flavin reductase (NAD) (EC 1.5.1.36, 1.5.1.41), encoded by SA26_RS14195.
- Reduced ferredoxin + NADP+ → Oxidized ferredoxin + H+ + NADPH in the cytosol. frdo (EC 1.18.1.2), encoded by SA26_RS11985 or WP_000796301.1.
- Hydrogen [cytosol] + 2 H+ [cytosol] + Ubiquinone-8 [cytosol] → 2 H+ [periplasm] + Ubiquinol-8 [cytosol]. hydrogenase (ubiquinone-8: 2 protons), periplasmatic, no gene assigned.
- H+ + NADH + Ubiquinone-8 → NAD+ + Ubiquinol-8 in the cytosol. NADH dehydrogenase (ubiquinone-8 ) (EC 1.6.5.3), encoded by SA26_RS10405 or WP_000211053.1.
- 4.5 H+ [cytosol] + NADH [cytosol] + Ubiquinone-8 [cytosol] → 3.5 H+ [periplasm] + NAD+ [cytosol] + Ubiquinol-8 [cytosol]. NADH dehydrogenase (ubiquinone-8 & 3.5 protons), periplasmatic, no gene assigned.
- 2 H+ [cytosol] + Nitrate [cytosol] + Ubiquinol-8 [cytosol] → H2O [cytosol] + 2 H+ [periplasm] + Nitrite [cytosol] + Ubiquinone-8 [cytosol]. Nitrate reductase (Ubiquinol-8), periplasmatic, no gene assigned.
- 6 Ferricytochrome c + 2 H2O + Ammonium ⇌ 6 Ferrocytochrome C + 8 H+ + Nitrite in the cytosol. Cytochrome c nitrite reductase (EC 1.7.2.2), encoded by SA26_RS21025.
- Nitrate [periplasm] + Ubiquinol-8 [cytosol] → H2O [periplasm] + Nitrite [periplasm] + Ubiquinone-8 [cytosol]. Respiratory nitrate reductase, periplasmic (Ubiquinol), periplasmatic, no gene assigned.
- 2 H+ [periplasm] + 3 Menaquinol 8 [cytosol] + Nitrite [periplasm] → 2 H2O [periplasm] + 3 Menaquinone 8 [cytosol] + Ammonium [periplasm]. Ammonia-forming cytochrome c nitrite reductase, periplasmic (Menaquinol), periplasmatic, no gene assigned.
- Hydrogen [cytosol] + 2 H+ [cytosol] + Menaquinone 8 [cytosol] → 2 H+ [periplasm] + Menaquinol 8 [cytosol]. Hydrogenase (menaquinone8: 2 protons), periplasmatic, no gene assigned.
- 4 H+ [cytosol] + Menaquinol 8 [cytosol] + 0.5 O2 [cytosol] → H2O [cytosol] + 4 H+ [periplasm] + Menaquinone 8 [cytosol]. Cytochrome oxidase, proton pump (Menaquinol), periplasmatic, no gene assigned.
- H+ + Menaquinone 8 + NADH → Menaquinol 8 + NAD+ in the cytosol. NADH dehydrogenase (menaquinone-8 & 0 protons) (EC 1.6.5.3), encoded by WP_000211053.1 or SA26_RS10405.
- 2 H+ [cytosol] + Menaquinol 8 [cytosol] + 0.5 O2 [cytosol] → H2O [cytosol] + 2 H+ [periplasm] + Menaquinone 8 [cytosol]. cytochrome oxidase bd (menaquinol-8: 2 protons), periplasmatic, no gene assigned.
- Dimethyl sulfoxide + Menaquinol 8 → Dimethyl sulfide + H2O + Menaquinone 8 in the cytosol. Dimethyl sulfoxide reductase (Menaquinol 8) (EC 1.8.5.3), encoded by (SA26_RS08090 or SA26_RS11395) and (SA26_RS26295 or SA26_RS11390 or SA26_RS08095) and (SA26_RS16840 or SA26_RS08085 or SA26_RS11400).
- Dimethyl sulfoxide [periplasm] + Menaquinol 8 [cytosol] → Dimethyl sulfide [periplasm] + H2O [periplasm] + Menaquinone 8 [cytosol]. Dimethyl sulfoxide reductase (Menaquinol), periplasmatic, no gene assigned.
- 2 H+ [cytosol] + Menaquinol 8 [cytosol] + Nitrate [cytosol] → H2O [cytosol] + 2 H+ [periplasm] + Menaquinone 8 [cytosol] + Nitrite [cytosol]. Nitrate reductase (Menaquinol-8), periplasmatic, no gene assigned.
- Menaquinol 8 [cytosol] + Nitrate [periplasm] → H2O [periplasm] + Menaquinone 8 [cytosol] + Nitrite [periplasm]. Respiratory nitrate reductase, periplasmic (Menaquinol), periplasmatic, no gene assigned.
- 2 H+ [periplasm] + Nitrite [periplasm] + 3 Ubiquinol-8 [cytosol] → 2 H2O [periplasm] + Ammonium [periplasm] + 3 Ubiquinone-8 [cytosol]. Ammonia-forming cytochrome c nitrite reductase, periplasmic (Ubiquinol), periplasmatic, no gene assigned.
- H+ + Menaquinol 8 + Trimethylamine N-oxide → H2O + Menaquinone 8 + trimethylamine in the cytosol. Trimethylamine N-oxide reductase (menaquinol 8) (EC 1.6.6.9), encoded by (SA26_RS11395 or SA26_RS08090) and (SA26_RS08095 or SA26_RS11390 or SA26_RS26295) and (SA26_RS16840 or SA26_RS08085 or SA26_RS11400).
- H+ [periplasm] + Menaquinol 8 [cytosol] + Trimethylamine N-oxide [periplasm] → H2O [periplasm] + Menaquinone 8 [cytosol] + trimethylamine [periplasm]. Trimethylamine N-oxide reductase menaquinol 8 (extracellular) irreversible, periplasmatic, no gene assigned.
- 2-Demethylmenaquinol 8 [cytosol] + H+ [periplasm] + Trimethylamine N-oxide [periplasm] ⇌ 2-Demethylmenaquinone 8 [cytosol] + H2O [periplasm] + trimethylamine [periplasm]. Trimethylamine N-oxide reductase demethylmenaquinol 8 (extracellular), periplasmatic, no gene assigned.
- 2-Demethylmenaquinone 8 + Hydrogen → 2-Demethylmenaquinol 8 in the cytosol. Hydrogenase (Demethylmenaquinone-8: 2 protons) (EC 1.12.99.6), encoded by (SA26_RS16440 or SA26_RS08840 or SA26_RS21590) and (SA26_RS21595 or SA26_RS08835 or SA26_RS16455).
- 2-Demethylmenaquinol 8 + Dimethyl sulfoxide → 2-Demethylmenaquinone 8 + Dimethyl sulfide + H2O in the cytosol. Dimethyl sulfoxide reductase (Demethylmenaquinol 8) (EC 1.8.5.3), encoded by (SA26_RS08090 or SA26_RS11395) and (SA26_RS26295 or SA26_RS08095 or SA26_RS11390) and (SA26_RS11400 or SA26_RS08085 or SA26_RS16840).
- 2-Demethylmenaquinone 8 + H+ + NADH → 2-Demethylmenaquinol 8 + NAD+ in the cytosol. NADH dehydrogenase (demethylmenaquinone-8 & 0 protons) (EC 1.6.5.3), encoded by SA26_RS10405 or WP_000211053.1.
- 2-Demethylmenaquinol 8 [cytosol] + Dimethyl sulfoxide [periplasm] → 2-Demethylmenaquinone 8 [cytosol] + Dimethyl sulfide [periplasm] + H2O [periplasm]. Dimethyl sulfoxide reductase (2-demethylmenaquinone), periplasmatic, no gene assigned.
- 2-Demethylmenaquinol 8 + H+ + Trimethylamine N-oxide → 2-Demethylmenaquinone 8 + H2O + trimethylamine in the cytosol. Trimethylamine N-oxide reductase (demethylmenaquinol 8) (EC 1.6.6.9), encoded by (SA26_RS11395 or SA26_RS08090) and (SA26_RS26295 or SA26_RS08095 or SA26_RS11390) and (SA26_RS16840 or SA26_RS08085 or SA26_RS11400).
- Glycerol 3-phosphate + Chinone ⇌ Dihydroxyacetone phosphate + Hydroquinone in the cytosol. sn-glycerol 3-phosphate:quinone oxidoreductase, encoded by WP_000448178.1.

Genes: SA26_RS08090, SA26_RS11395, SA26_RS26295, SA26_RS11390, SA26_RS08095, SA26_RS16840, SA26_RS08085, SA26_RS11400, SA26_RS23060, SA26_RS14195, SA26_RS11985, WP_000796301.1, SA26_RS16440, SA26_RS08840, SA26_RS21590, SA26_RS21595, SA26_RS08835, SA26_RS16455, WP_000211053.1, SA26_RS10405, SA26_RS21025, WP_000448178.1